70255.0 (lanl/friendlyNets): Reactions with no subsystem (part 2 of 2)
Organism: Staphylococcus condimenti
255 reactions and 198 genes.

123. TECA4S
   30 UDP-N-acetyl-D-galactosamine + H2O + 30 UDP-glucose <=> tcam + 30 UDP + 30 H+ + 30 UMP  (cytosol)
   Genes: EL167_RS00385 or EL167_RS00390

124. 7-methyl-3-hydroxy-octanoyl-ACP hydro-lyase, EC 4.2.1.0
   7-methyl-3-hydroxy-octanoyl-ACP <=> H2O + 7-methyl-trans-oct-2-enoyl-ACP  (cytosol)
   Genes: fabZ

125. 7-methyl-trans-oct-2-enoyl-ACP:NAD+ oxidoreductase (A-specific), EC 1.3.1.0
   NADH + 7-methyl-trans-oct-2-enoyl-ACP + H+ => NAD + 7-methyl-octanoyl-ACP  (cytosol)
   Genes: fabI

126. (S)-Malate:oxygen oxidoreductase, EC 1.1.3.3
   O2 + L-Malate => H2O2 + Oxaloacetate  (cytosol)
   Genes: mqo or mqo

127. NAD kinase (dTTP), EC 2.7.1.23
   TTP + NAD => dTDP + NADP + H+  (cytosol)
   Genes: EL167_RS09835

128. methionyl aminopeptidase
   gly-pro-L + H2O => Glycine + L-Proline  (cytosol)
   Genes: map or EL167_RS06610 or EL167_RS10140

129. proline oxidase, EC 1.5.1.2
   L-Proline + Ubiquinone-8 => H+ + 1-Pyrroline-5-carboxylate + Ubiquinol-8  (cytosol)
   Genes: EL167_RS05575

130. FACOAL150(anteiso), EC 6.2.1.3
   fa4 + ATP + CoA => fa4coa + PPi + AMP  (cytosol)
   Genes: fadD or EL167_RS01950

131. isotetradecanoyl-phosphatidate cytidylyltransferase, EC 2.7.7.41
   1,2-diisotetradecanoyl-sn-glycerol 3-phosphate + CTP => CDP-1,2-diisotetradecanoylglycerol + PPi + H+  (cytosol)
   Genes: EL167_RS07855

132. lactate oxidation, EC 1.1.2.3
   L-Lactate + Ubiquinone-8 => Pyruvate + Ubiquinol-8  (cytosol)
   Genes: EL167_RS05585 or EL167_RS10890

133. 8-methyl-trans-dec-2-enoyl-ACP:NAD+ oxidoreductase (A-specific), EC 1.3.1.0
   8-methyl-trans-dec-2-enoyl-ACP + NADH + H+ => 8-methyl-decanoyl-ACP + NAD  (cytosol)
   Genes: fabI

134. 14-methyl-trans-pentadec-2-enoyl-ACP:NAD+ oxidoreductase (A-specific), EC 1.3.1.0
   14-methyl-trans-pentadec-2-enoyl-ACP + NADH + H+ => 14-methyl-pentadecanoyl-ACP + NAD  (cytosol)
   Genes: fabI

135. isoheptadecanoyl-lipoteichoic acid synthesis (n=24), linked, unsubstituted, EC 2.7.8.12
   Diglucosyl-1,2 diisoheptadecanoylglycerol + 24 CDPglycerol <=> Isoheptadecanoyllipoteichoic acid (n=24), linked, unsubstituted + 24 CMP + 24 H+  (cytosol)
   Genes: EL167_RS01495

136. isoheptadecanoyl-lipoteichoic acid synthesis (n=24), unlinked, D-alanine substituted
   24 ATP + 24 D-Alanine + Isoheptadecanoyllipoteichoic acid (n=24), linked, unsubstituted => Isoheptadecanoyllipoteichoic acid (n=24), linked, D-alanine substituted + 24 PPi + 24 AMP + 48 H+  (cytosol)
   Genes: dltD

137. Undecaprenyl-diphospho-N-acetylmuramoyl-(N-acetylglucosamine)-, EC 6.3.1.2
   Undecaprenyl-diphospho-N-acetylmuramoyl-(N-acetylglucosamine)-L-alanyl-D-glutamyl-L-lysyl-D-alanyl-D-alanine + ATP + NH3 => Undecaprenyl-diphospho-N-acetylmuramoyl-(N-acetylglucosamine)-L-alanyl-D-glutaminyl-L-lysyl-D-alanyl-D-alanine + ADP + Phosphate + H+  (cytosol)
   Genes: glnA

138. 10-methyl-trans-undec-2-enoyl-ACP:NAD+ oxidoreductase (A-specific), EC 1.3.1.0
   10-methyl-trans-undec-2-enoyl-ACP + NADH + H+ => 10-methyl-undecanoyl-ACP + NAD  (cytosol)
   Genes: fabI

139. 6-methyl-trans-hept-2-enoyl-ACP:NAD+ oxidoreductase (A-specific), EC 1.3.1.0
   6-methyl-trans-hept-2-enoyl-ACP + NADH + H+ => 6-methyl-heptanoyl-ACP + NAD  (cytosol)
   Genes: fabI

140. guanylate kinase (GMP:dATP)
   H+ + dATP + GMP <=> GDP + dADP  (cytosol)
   Genes: gmk

141. 6-methyl-3-hydroxy-octanoyl-ACP hydro-lyase, EC 4.2.1.0
   6-methyl-3-hydroxy-octanoyl-ACP <=> H2O + 6-methyl-trans-oct-2-enoyl-ACP  (cytosol)
   Genes: fabZ

142. 6-methyl-trans-oct-2-enoyl-ACP:NAD+ oxidoreductase (A-specific), EC 1.3.1.0
   6-methyl-trans-oct-2-enoyl-ACP + NADH + H+ => 6-methyl-octanoyl-ACP + NAD  (cytosol)
   Genes: fabI

143. RNA transcription
   => RNA transcription  (cytosol)
   Genes: (rpoB or rpoC) and rnpA and WP_047131268.1 and rpoD and walK and EL167_RS03770 and (rpoB or rpoC) and nusA and yycF

144. murein D,D-carboxypeptidase (murein5p4p) (periplasm), EC 3.4.16.4
   two linked disacharide pentapeptide and tetrapeptide murein units (uncrosslinked, middle of chain) + H2O <=> D-Alanine + two linked disacharide tetrapeptide murein units (uncrosslinked, middle of chain)  (cytosol)
   Genes: pbp4 or EL167_RS04150 or pbp4

145. myristoyl-lipoteichoic acid synthesis (n=24), unlinked, D-alanine substituted
   24 D-Alanine + Myristoyllipoteichoic acid (n=24), linked, unsubstituted + 24 ATP => Myristoyllipoteichoic acid (n=24), linked, D-alanine substituted + 24 PPi + 24 AMP + 50 H+  (cytosol)
   Genes: dltD

146. isopentadecanoyl-lipoteichoic acid synthesis (n=24), unlinked, D-alanine substituted
   Isopentadecanoyllipoteichoic acid (n=24), linked, unsubstituted + 24 ATP + 24 D-Alanine => Isopentadecanoyllipoteichoic acid (n=24), linked, D-alanine substituted + 24 PPi + 24 AMP + 48 H+  (cytosol)
   Genes: dltD

147. isotetradecanoyl-lipoteichoic acid synthesis (n=24), unlinked, D-alanine substituted
   Isotetradecanoyllipoteichoic acid (n=24), linked, unsubstituted + 24 ATP + 24 D-Alanine => Isotetradecanoyllipoteichoic acid (n=24), linked, D-alanine substituted + 24 PPi + 24 AMP + 48 H+  (cytosol)
   Genes: dltD

148. palmitoyl-lipoteichoic acid synthesis (n=24), unlinked, D-alanine substituted
   24 ATP + 24 D-Alanine + Palmitoyllipoteichoic acid (n=24), linked, unsubstituted => Palmitoyllipoteichoic acid (n=24), linked, D-alanine substituted + 24 PPi + 24 AMP + 48 H+  (cytosol)
   Genes: dltD

149. anteisopentadecanoyl-lipoteichoic acid synthesis (n=24), unlinked, D-alanine substituted
   24 ATP + 24 D-Alanine + Anteisopentadecanoyllipoteichoic acid (n=24), linked, unsubstituted => Anteisopentadecanoyllipoteichoic acid (n=24), linked, D-alanine substituted + 24 PPi + 24 AMP + 47 H+  (cytosol)
   Genes: dltD

150. D-alanine-poly(phosphoribitol) ligase, EC 6.1.1.13
   45 ATP + 45 D-Alanine + Prenol-45n teichoic acid => Prenol-45n teichoic acid-alanine substituted + 45 PPi + 45 AMP + 90 H+  (cytosol)
   Genes: dltB and dltD and dltA

151. murein D,D-carboxypeptidase (murein5px4p) (periplasm), EC 3.4.16.4
   two disacharide linked murein units, pentapeptide crosslinked tetrapeptide (A2pm->D-ala) (middle of chain) + H2O <=> D-Alanine + two disacharide linked murein units, tetrapeptide corsslinked tetrapeptide (A2pm->D-ala) (middle of chain)  (cytosol)
   Genes: pbp4 or EL167_RS04150 or pbp4

152. anteisoheptadecanoyl-lipoteichoic acid synthesis (n=24), unlinked, D-alanine substituted
   24 ATP + 24 D-Alanine + Anteisoheptadecanoyllipoteichoic acid (n=24), linked, unsubstituted => Anteisoheptadecanoyllipoteichoic acid (n=24), linked, D-alanine substituted + 24 PPi + 24 AMP + 48 H+  (cytosol)
   Genes: dltD

153. stearoyl-lipoteichoic acid synthesis (n=24), unlinked, D-alanine substituted
   24 ATP + 24 D-Alanine + Stearoyllipoteichoic acid (n=24), linked, unsubstituted => Stearoyllipoteichoic acid (n=24), linked, D-alanine substituted + 24 PPi + 24 AMP + 48 H+  (cytosol)
   Genes: dltD

154. murein D,D-endopeptidase (murein4px4p) (periplasm)
   two disacharide linked murein units, tetrapeptide corsslinked tetrapeptide (A2pm->D-ala) (middle of chain) + H2O <=> two linked disacharide tetrapeptide murein units (uncrosslinked, middle of chain)  (cytosol)
   Genes: pbp4 or EL167_RS04150 or pbp4

155. 3-hydroxyacyl-[acyl-carrier-protein] dehydratase (n-C18:1), EC 4.2.1.61
   (R)-3-hydroxy-cis-vacc-11-enoyl-[acyl-carrier protein] <=> trans-3-cis-11-vacceoyl-[acyl-carrier protein] + H2O  (cytosol)
   Genes: fabZ

156. CDP-diacylglycerol synthetase (n-C12:0), EC 2.7.7.41
   1,2-didodecanoyl-sn-glycerol 3-phosphate + CTP => CDP-1,2-didodecanoylglycerol + PPi + H+  (cytosol)
   Genes: EL167_RS07855

157. N-(omega)-Hydroxyarginine,NADPH:oxygen oxidoreductase, EC 1.14.13.39
   2 N-(omega)-Hydroxyarginine + NADPH + O2 => 2 NO + NADP + 5 H+ + 2 Citrulline  (cytosol)
   Genes: EL167_RS04820

158. nitric oxide, NAD(P)H2:oxygen oxidoreductase, EC 1.14.12.17
   NADH + 2 O2 + 2 NO => 2 Nitrate + NAD + H+  (cytosol)
   Genes: EL167_RS09215

159. nitric oxide, NADPH2:oxygen oxidoreductase, EC 1.14.12.17
   NADPH + 2 O2 + 2 NO => NADP + H+ + 2 Nitrate  (cytosol)
   Genes: EL167_RS09215

160. aldehyde dehydrogenase (aminoacetaldehyde, NAD)
   Aminoacetaldehyde + H2O + NAD => NADH + Glycine + 2 H+  (cytosol)
   Genes: EL167_RS04805 or EL167_RS04235

161. Acetyl-CoA:maltose O-acetyltransferase, EC 2.3.1.79
   Maltose + Acetyl-CoA => Acetyl-maltose + CoA  (cytosol)
   Genes: EL167_RS11210

162. aminopeptidase, EC 3.4.13.18
   Ala-Leu + H2O => L-Leucine + L-Alanine  (cytosol)
   Genes: map or EL167_RS06610 or EL167_RS10140

163. isotetradecanoyl-lipoteichoic acid synthesis (n=24), linked, unsubstituted, EC 2.7.8.12
   Diglucosyl-1,2 diisotetradecanoylglycerol + 24 CDPglycerol <=> 24 CMP + 24 H+ + Isotetradecanoyllipoteichoic acid (n=24), linked, unsubstituted  (cytosol)
   Genes: EL167_RS01495

164. isotetradecanoyl-lipoteichoic acid synthesis (n=24), linked, glucose substituted, EC 2.4.1.52
   24 UDP-glucose + Isotetradecanoyllipoteichoic acid (n=24), linked, unsubstituted <=> Isotetradecanoyllipoteichoic acid (n=24), linked, glucose substituted + 24 UDP  (cytosol)
   Genes: EL167_RS01855 or gtfA

165. isotetradecanoyl-lipoteichoic acid synthesis (n=24), linked, N-acetylglucosamine substituted, EC 2.7.8.-
   24 UDP-N-acetylglucosamine + Isotetradecanoyllipoteichoic acid (n=24), linked, unsubstituted <=> Isotetradecanoyllipoteichoic acid (n=24), linked, N-acetyl-D-glucosamine + 24 UDP  (cytosol)
   Genes: EL167_RS10630

166. FACOAL170(anteiso), EC 6.2.1.3
   fa12 + ATP + CoA => fa12coa + PPi + AMP  (cytosol)
   Genes: fadD or EL167_RS01950

167. Protein biosynthesis
   => Protein biosynthesis  (cytosol)
   Genes: (hisS and lysS and metG and rpsR and cysS and rplJ and rplB and rpmA and rpmD and rplR and rpsB and rpsU and (EL167_RS03705 or rpsN) and rplT and (thrS or thrS) and rpsM and rpsI and aspS and rplP and rpmF and rpmI and rpsS and rpsJ and gatA and rplM and rplC and EL167_RS06055 and tyrS and argS and rplN and gatB and rpmH and rplI and trpS and rplW and gatC and rplE and ileS and rplO and rplS and rplD and leuS and (rpmG or rpmG) and alaS and rpsC and fmt and rpsT and rpsQ and rpsP and rplA and rplF and asnS and rpsH and rpsF and rpmJ and rpsG and pheT and rpsO and rpsE and rplQ and rpsD and gltX and EL167_RS04245 and rpmB and rpsL and pheS and rpsK and rplV and serS and rpmC and rplU and rplX) or rplL or EL167_RS11915 or EL167_RS11580 or WP_047132172.1 or rplK

168. polyphosphate kinase, EC 2.7.4.1
   ATP + Phosphate <=> ADP + PPi  (cytosol)
   Genes: WP_047131578.1

169. aldehyde dehydrogenase (glyoxylate, NAD)
   H2O + NAD + Glyoxalate <=> Oxalate + NADH + 2 H+  (cytosol)
   Genes: EL167_RS04805 or EL167_RS04235

170. D-Mannitol-1-phosphate:NAD+ 5-oxidoreductase, EC 1.1.1.17
   NAD + D-mannitol-1-phosphate <=> NADH + H+ + D-fructose-6-phosphate  (cytosol)
   Genes: EL167_RS04055

171. D-mannose-6-phosphate aldose-ketose-isomerase, EC 5.3.1.8
   D-mannose-6-phosphate <=> D-fructose-6-phosphate  (cytosol)
   Genes: EL167_RS04120 or manA

172. D-glucose-6-phosphate aldose-ketose-isomerase, EC 5.3.1.9
   D-glucose-6-phosphate <=> D-fructose-6-phosphate  (cytosol)
   Genes: EL167_RS10015

173. CDP-diacylglycerol synthetase (n-C16:1), EC 2.7.7.41
   1,2-dihexadec-9-enoyl-sn-glycerol 3-phosphate + CTP => CDP-1,2-dihexadec-9-enoylglycerol + PPi + H+  (cytosol)
   Genes: EL167_RS07855

174. anteisopentadecanoyl-phosphatidate cytidylyltransferase, EC 2.7.7.41
   1,2-dianteisopentadecanoyl-sn-glycerol 3-phosphate + CTP => PPi + H+ + CDP-1,2-dianteisopentadecanoylglycerol  (cytosol)
   Genes: EL167_RS07855

175. Lysophospholipase L2 (2-acylglycerophosphoglycerol, n-C14:1), EC 3.1.1.5
   2-Acyl-sn-glycero-3-phosphoglycerol tetradec-7-enoyl + H2O => H+ + Glycerophosphoglycerol + tetradecenoate  (cytosol)
   Genes: EL167_RS07620 or EL167_RS02415 or EL167_RS05580

176. iron (III) dicitrate transport via ABC system
   H2O [cytosol] + ATP [cytosol] + 2 Citrate [extracellular space] + fe3 [extracellular space] => ADP [cytosol] + Phosphate [cytosol] + H+ [cytosol] + 2 Citrate [cytosol] + fe3 [cytosol]
   Genes: EL167_RS11300

177. NADH:hydrogen-peroxide oxidoreductase, EC 1.11.1.1
   NADH + H2O2 + H+ => 2 H2O + NAD  (cytosol)
   Genes: WP_063164630.1 or ahpC

178. 1-Deoxy-D-xylulose kinase, EC 2.7.1.-
   1-Deoxy-D-xylulose + ATP => 1-deoxy-D-xylulose5-phosphate + ADP + H+  (cytosol)
   Genes: xylB

179. 3-Phospho-D-glyceroyl phosphate phosphohydrolase, EC 3.6.1.7
   H2O + 1,3-Bisphospho-D-glycerate => Phosphate + H+ + 3-Phosphoglycerate  (cytosol)
   Genes: EL167_RS07160

180. ATP:D-fructose 6-phosphotransferase, EC 2.7.1.1, 2.7.1.4
   D-Fructose + ATP => ADP + H+ + D-fructose-6-phosphate  (cytosol)
   Genes: EL167_RS01515

181. 11-methyl-trans-dodec-2-enoyl-ACP:NAD+ oxidoreductase (A-specific), EC 1.3.1.0
   11-methyl-trans-dodec-2-enoyl-ACP + NADH + H+ => 11-methyl-dodecanoyl-ACP + NAD  (cytosol)
   Genes: fabI

182. 13-methyl-3-hydroxy-tetra-decanoyl-ACP hydro-lyase, EC 4.2.1.0
   13-methyl-3-hydroxy-tetra-decanoyl-ACP <=> H2O + 13-methyl-trans-tetra-dec-2-enoyl-ACP  (cytosol)
   Genes: fabZ

183. 13-methyl-trans-tetra-dec-2-enoyl-ACP:NAD+ oxidoreductase (A-specific), EC 1.3.1.0
   13-methyl-trans-tetra-dec-2-enoyl-ACP + NADH + H+ => 13-methyl-tetra-decanoyl-ACP + NAD  (cytosol)
   Genes: fabI

184. anteisoheptadecanoyl-phosphatidate cytidylyltransferase, EC 2.7.7.41
   1,2-dianteisoheptadecanoyl-sn-glycerol 3-phosphate + CTP => CDP-1,2-dianteisoheptadecanoylglycerol + PPi + H+  (cytosol)
   Genes: EL167_RS07855

185. 3-hydroxyacyl-[acyl-carrier-protein] dehydratase (n-C18:0), EC 4.2.1.61
   R-3-Hydroxyoctadecanoyl-acyl-carrierprotein- <=> trans-octadec-2-enoyl-[acyl-carrier protein] + H2O  (cytosol)
   Genes: fabZ

186. enoyl-[acyl-carrier-protein] reductase (NADH) (n-C18:0), EC 1.3.1.9
   NADH + H+ + trans-octadec-2-enoyl-[acyl-carrier protein] <=> Octadecanoyl-ACP + NAD  (cytosol)
   Genes: fabI

187. 3-Oxooctodecanoyl-ACP:malonyl-[acyl-carrier-protein] C-acyltransferase (decarboxylating), EC 2.3.1.0
   hexadecanoyl-acp + Malonyl-acyl-carrierprotein- => CO2 + ACP + 3-Oxooctodecanoyl-ACP  (cytosol)
   Genes: fabF

188. 3-Hydroxyoctodecanoyl-ACP:NADP+ oxidoreductase, EC 1.1.1.0
   3-Oxooctodecanoyl-ACP + NADPH + H+ <=> 3-Hydroxyoctodecanoyl-ACP + NADP  (cytosol)
   Genes: fabG

189. trans-Octodec-2-enoyl-ACP hydro-lyase, EC 4.2.1.0
   3-Hydroxyoctodecanoyl-ACP <=> trans-Octodec-2-enoyl-ACP + H2O  (cytosol)
   Genes: fabZ

190. 5'-nucleotidase (dIMP), EC 3.1.3.5
   dIMP + H2O => Phosphate + Deoxyinosine  (cytosol)
   Genes: EL167_RS10585

191. anteisopentadecanoyl-lipoteichoic acid synthesis (n=24), linked, unsubstituted, EC 2.7.8.12
   Diglucosyl-1,2 dianteisopentadecanoylglycerol + 24 CDPglycerol <=> 24 CMP + 24 H+ + Anteisopentadecanoyllipoteichoic acid (n=24), linked, unsubstituted  (cytosol)
   Genes: EL167_RS01495

192. anteisopentadecanoyl-lipoteichoic acid synthesis (n=24), linked, N-acetylglucosamine substituted, EC 2.7.8.-
   Anteisopentadecanoyllipoteichoic acid (n=24), linked, unsubstituted + 24 UDP-N-acetylglucosamine <=> Anteisopentadecanoyllipoteichoic acid (n=24), linked, N-acetyl-D-glucosamine + 24 UDP  (cytosol)
   Genes: EL167_RS10630

193. 9-methyl-3-hydroxy-decanoyl-ACP hydro-lyase, EC 4.2.1.0
   9-methyl-3-hydroxy-decanoyl-ACP <=> 9-methyl-trans-dec-2-enoyl-ACP + H2O  (cytosol)
   Genes: fabZ

194. 9-methyl-trans-dec-2-enoyl-ACP:NAD+ oxidoreductase (A-specific), EC 1.3.1.0
   NADH + H+ + 9-methyl-trans-dec-2-enoyl-ACP => 9-methyl-decanoyl-ACP + NAD  (cytosol)
   Genes: fabI

195. anteisoheptadecanoyl-lipoteichoic acid synthesis (n=24), linked, unsubstituted, EC 2.7.8.12
   Diglucosyl-1,2 dianteisoheptadecanoylglycerol + 24 CDPglycerol <=> Anteisoheptadecanoyllipoteichoic acid (n=24), linked, unsubstituted + 24 CMP + 24 H+  (cytosol)
   Genes: EL167_RS01495

196. Lysophospholipase L2 (2-acylglycerophosphoethanolamine, n-C14:1), EC 3.1.1.5
   2-Acyl-sn-glycero-3-phosphoethanolamine tetradec-7-enoyl + H2O => H+ + Glycerophosphoethanolamine + tetradecenoate  (cytosol)
   Genes: EL167_RS07620 or EL167_RS02415 or EL167_RS05580

197. 10-methyl-trans-dodec-2-enoyl-ACP:NAD+ oxidoreductase (A-specific), EC 1.3.1.0
   10-methyl-trans-dodec-2-enoyl-ACP + NADH + H+ => 10-methyl-dodecanoyl-ACP + NAD  (cytosol)
   Genes: fabI

198. FACOAL140(ISO), EC 6.2.1.3
   fa1 + ATP + CoA => fa1coa + PPi + AMP  (cytosol)
   Genes: fadD or EL167_RS01950

199. CDP-diacylglycerol synthetase (n-C18:1), EC 2.7.7.41
   1,2-dioctadec-11-enoyl-sn-glycerol 3-phosphate + CTP => PPi + H+ + CDP-1,2-dioctadec-11-enoylglycerol  (cytosol)
   Genes: EL167_RS07855

200. CDP-diacylglycerol synthetase (n-C16:0), EC 2.7.7.41
   1,2-dihexadecanoyl-sn-glycerol 3-phosphate + CTP => PPi + H+ + CDP-1,2-dihexadecanoylglycerol  (cytosol)
   Genes: EL167_RS07855

201. PPTT, EC 2.5.1.-, 2.5.1.33
   Isopentenyldiphosphate + pendp => PPi + H+ + all-trans-Hexaprenyl diphosphate  (cytosol)
   Genes: EL167_RS06860 or EL167_RS06870

202. trans-hexaprenyltranstransferase, EC 2.5.1.-, 2.5.1.30
   Isopentenyldiphosphate + all-trans-Hexaprenyl diphosphate => all-trans-Heptaprenyl diphosphate + PPi + H+  (cytosol)
   Genes: EL167_RS06860 and EL167_RS06870

203. rxn12008, EC 2.5.1.-
   Isopentenyldiphosphate + all-trans-Heptaprenyl diphosphate => PPi + H+ + Farnesylfarnesylgeraniol  (cytosol)

204. 4-methyl-trans-pent-2-enoyl-ACP:NAD+ oxidoreductase (A-specific), EC 1.3.1.0
   4-methyl-trans-pent-2-enoyl-ACP + NADH + H+ => 4-methyl-pentanoyl-ACP + NAD  (cytosol)
   Genes: fabI

205. 12-methyl-trans-tridec-2-enoyl-ACP:NAD+ oxidoreductase (A-specific), EC 1.3.1.0
   12-methyl-trans-tridec-2-enoyl-ACP + NADH + H+ => 12-methyl-tridecanoyl-ACP + NAD  (cytosol)
   Genes: fabI

206. FACOAL170(ISO), EC 6.2.1.3
   fa11 + ATP + CoA => fa11coa + PPi + AMP  (cytosol)
   Genes: fadD or EL167_RS01950

207. isopentadecanoyl-lipoteichoic acid synthesis (n=24), linked, unsubstituted, EC 2.7.8.12
   Diglucosyl-1,2 diisopentadecanoylglycerol + 24 CDPglycerol <=> 24 CMP + 24 H+ + Isopentadecanoyllipoteichoic acid (n=24), linked, unsubstituted  (cytosol)
   Genes: EL167_RS01495

208. isopentadecanoyl-lipoteichoic acid synthesis (n=24), linked, N-acetylglucosamine substituted, EC 2.7.8.-
   24 UDP-N-acetylglucosamine + Isopentadecanoyllipoteichoic acid (n=24), linked, unsubstituted <=> Isopentadecanoyllipoteichoic acid (n=24), linked, N-acetyl-D-glucosamine + 24 UDP  (cytosol)
   Genes: EL167_RS10630

209. Lysophospholipase L1 (2-acylglycerophosphoethanolamine, n-C18:0) (periplasm), EC 3.1.1.5
   H2O + H+ + L-2-Lysophosphatidylethanolamine => Glycerophosphoethanolamine + ocdca  (cytosol)
   Genes: EL167_RS07620 or EL167_RS02415 or EL167_RS05580

210. 14-methyl-trans-hexa-dec-2-enoyl-ACP:NAD+ oxidoreductase (A-specific), EC 1.3.1.0
   14-methyl-trans-hexa-dec-2-enoyl-ACP + NADH + H+ => 14-methyl-hexa-decanoyl-ACP + NAD  (cytosol)
   Genes: fabI

211. FACOAL150(ISO), EC 6.2.1.3
   fa3 + ATP + CoA => fa3coa + PPi + AMP  (cytosol)
   Genes: fadD or EL167_RS01950

212. isopentadecanoyl-phosphatidate cytidylyltransferase, EC 2.7.7.41
   1,2-diisopentadecanoyl-sn-glycerol 3-phosphate + CTP => PPi + H+ + CDP-1,2-diisopentadecanoylglycerol  (cytosol)
   Genes: EL167_RS07855

213. Dihydrolipoamide:NAD+ oxidoreductase, EC 1.8.1.4
   NAD + Dihydrolipoamide <=> NADH + H+ + Lipoamide  (cytosol)
   Genes: lpdA or merA or lpdA

214. Lysophospholipase L2 (2-acylglycerophosphotidate, n-C14:1), EC 3.1.1.5
   2-tetradec-7-enoyl-sn-glycerol 3-phosphate + H2O => 2 H+ + Glycerol-3-phosphate + tetradecenoate  (cytosol)
   Genes: EL167_RS07620 or EL167_RS02415 or EL167_RS05580

215. murein D,D-endopeptidase (murein4px4px4p) (periplasm)
   three disacharide linked murein units (tetrapeptide crosslinked tetrapeptide (A2pm->D-ala) & tetrapeptide corsslinked tetrapeptide (A2pm->D-ala)) (middle of chain) + H2O <=> three disacharide linked murein units (tetrapeptide crosslinked tetrapeptide (A2pm->D-ala), one uncrosslinked tetrapaptide) (middle of chain)  (cytosol)
   Genes: pbp4 or EL167_RS04150 or pbp4

216. 4-methyl-trans-hex-2-enoyl-ACP:NAD+ oxidoreductase (A-specific), EC 1.3.1.0
   4-methyl-trans-hex-2-enoyl-ACP + NADH + H+ => 4-methyl-hexanoyl-ACP + NAD  (cytosol)
   Genes: fabI

217. 8-methyl-trans-non-2-enoyl-ACP:NAD+ oxidoreductase (A-specific), EC 1.3.1.0
   8-methyl-trans-non-2-enoyl-ACP + NADH + H+ => 8-methyl-nonanoyl-ACP + NAD  (cytosol)
   Genes: fabI

218. myristoyl-lipoteichoic acid synthesis (n=24), linked, unsubstituted, EC 2.7.8.12
   Diglucosyl-1,2 dimyristoylglycerol + 24 CDPglycerol <=> 24 CMP + 24 H+ + Myristoyllipoteichoic acid (n=24), linked, unsubstituted  (cytosol)
   Genes: EL167_RS01495

219. myristoyl-lipoteichoic acid synthesis (n=24), linked, glucose substituted, EC 2.4.1.52
   24 UDP-glucose + Myristoyllipoteichoic acid (n=24), linked, unsubstituted <=> Myristoyllipoteichoic acid (n=24), linked, glucose substituted + 24 UDP  (cytosol)
   Genes: EL167_RS01855 or gtfA

220. myristoyl-lipoteichoic acid synthesis (n=24), linked, N-acetylglucosamine substituted, EC 2.7.8.-
   24 UDP-N-acetylglucosamine + Myristoyllipoteichoic acid (n=24), linked, unsubstituted <=> Myristoyllipoteichoic acid (n=24), linked, N-acetyl-D-glucosamine + 24 UDP  (cytosol)
   Genes: EL167_RS10630

221. Undecaprenyl-diphospho-N-acetylmuramoyl-(N-acetylglucosamine)-, EC 6.3.1.2
   ATP + NH3 + Undecaprenyl-diphospho-N-acetylmuramoyl--N-acetylglucosamine-L-ala-D-glu-meso-2-6-diaminopimeloyl-D-ala-D-ala => Undecaprenyl-diphospho-N-acetylmuramoyl-(N-acetylglucosamine)-L-alanyl-D-glutaminyl-meso-2,6-diaminopimeloyl-D-alanyl-D-alanine + ADP + Phosphate + H+  (cytosol)
   Genes: glnA

222. CDP-glycerol:poly(glycerophosphate) glycerophosphotransferase, EC 2.7.8.12
   45 CDPglycerol + N-Acetyl-beta-D-mannosaminyl-1,4-N-acetyl-D- glucosaminyldiphosphoundecaprenol <=> 45 CMP + 45 H+ + Prenol-45n teichoic acid  (cytosol)
   Genes: EL167_RS01495 and tarB

223. Poly(glycerol-phosphate) alpha-glucosyltransferase, EC 2.4.1.52
   Prenol-45n teichoic acid + 45 UDP-glucose <=> 45 UDP + Prenol-45n teichoic acid-glucose substituted  (cytosol)
   Genes: EL167_RS01855

224. 3-hydroxyacyl-[acyl-carrier-protein] dehydratase (n-C14:1), EC 4.2.1.61
   (R)-3-hydroxy-cis-myristol-7-eoyl-[acyl-carrier protein] <=> trans-3-cis-7-myristoleoyl-[acyl-carrier protein] + H2O  (cytosol)
   Genes: fabZ

225. palmitoyl-lipoteichoic acid synthesis (n=24), linked, unsubstituted, EC 2.7.8.12
   Diglucosyl-1,2 dipalmitoylglycerol + 24 CDPglycerol <=> 24 CMP + 24 H+ + Palmitoyllipoteichoic acid (n=24), linked, unsubstituted  (cytosol)
   Genes: EL167_RS01495

226. palmitoyl-lipoteichoic acid synthesis (n=24), linked, glucose substituted, EC 2.4.1.52
   24 UDP-glucose + Palmitoyllipoteichoic acid (n=24), linked, unsubstituted <=> 24 UDP + Palmitoyllipoteichoic acid (n=24), linked, glucose substituted  (cytosol)
   Genes: EL167_RS01855 or gtfA

227. palmitoyl-lipoteichoic acid synthesis (n=24), linked, N-acetylglucosamine substituted, EC 2.7.8.-
   24 UDP-N-acetylglucosamine + Palmitoyllipoteichoic acid (n=24), linked, unsubstituted <=> Palmitoyllipoteichoic acid (n=24), linked, N-acetyl-D-glucosamine + 24 UDP  (cytosol)
   Genes: EL167_RS10630

228. Acetamide amidohydrolase, EC 3.5.1.4
   Acetamide + H2O => NH3 + Acetate  (cytosol)
   Genes: EL167_RS04670

229. 4-amino-2-methyl-5-phosphomethylpyrimidine synthetase
   H2O + NAD + AIR <=> NADH + 2 Formate + 4 H+ + 4-Amino-5-phosphomethyl-2-methylpyrimidine  (cytosol)
   Genes: thiC

230. isoheptadecanoyl-phosphatidate cytidylyltransferase, EC 2.7.7.41
   1,2-diisoheptadecanoyl-sn-glycerol 3-phosphate + CTP => PPi + H+ + CDP-1,2-diisoheptadecanoylglycerol  (cytosol)
   Genes: EL167_RS07855

231. CDP-diacylglycerol synthetase (n-C14:0), EC 2.7.7.41
   1,2-ditetradecanoyl-sn-glycerol 3-phosphate + CTP => PPi + H+ + CDP-1,2-ditetradecanoylglycerol  (cytosol)
   Genes: EL167_RS07855

232. polyphosphate kinase, EC 2.7.4.1
   ATP + PPi + H+ <=> ADP + Triphosphate  (cytosol)
   Genes: WP_047131578.1

233. adenylate kinase (Inorganic triphosphate)
   Triphosphate + AMP <=> ADP + PPi  (cytosol)
   Genes: EL167_RS03745

234. 5-methyl-trans-hex-2-enoyl-ACP:NAD+ oxidoreductase (A-specific), EC 1.3.1.0
   5-methyl-trans-hex-2-enoyl-ACP + NADH + H+ => 5-methyl-hexanoyl-ACP + NAD  (cytosol)
   Genes: fabI

235. Nucleoside triphosphate pyrophosphorylase (dttp), EC 3.6.1.-
   H2O + TTP => PPi + 2 H+ + dTMP  (cytosol)
   Genes: EL167_RS11895

236. 4-(phosphonooxy)threonine:NAD oxidoreductase, EC 1.1.1.262
   NAD + 4-(Phosphonooxy)-threonine => 3-Amino-2-oxopropyl phosphate + NADH + CO2  (cytosol)
   Genes: EL167_RS00625

237. rxn04132
   5-Hydroxyisourate + H2O => CO2 + H+ + (R)-Allantoin  (cytosol)

238. rxn04133
   H2O + 5-Hydroxyisourate => Allantoin + CO2 + H+  (cytosol)

239. RXN-13329
   NH3 + Glyoxalate => H2O + Iminoglycine  (cytosol)

240. enterobactin Fe(III) binding (spontaneous)
   Enterobactin + fe3 => Fe-enterochlin  (extracellular space)

241. stearoyl-UDP-glucosyltransferase (monoglucosyl)
   1,2-Diacyl-sn-glycerol dioctadecanoyl + UDP-glucose => Monoglucosyl-1,2 distearoylglycerol + UDP  (cytosol)

242. stearoyl-UDP-glucosyltransferase (diglucosyl)
   UDP-glucose + Monoglucosyl-1,2 distearoylglycerol => UDP + Diglucosyl-1,2 distearoylglycerol  (cytosol)

243. stearoyl-lipoteichoic acid synthesis (n=24), linked, unsubstituted, EC 2.7.8.12
   Diglucosyl-1,2 distearoylglycerol + 24 CDPglycerol <=> Stearoyllipoteichoic acid (n=24), linked, unsubstituted + 24 CMP + 24 H+  (cytosol)
   Genes: EL167_RS01495

244. stearoyl-lipoteichoic acid synthesis (n=24), linked, N-acetylglucosamine substituted, EC 2.7.8.-
   24 UDP-N-acetylglucosamine + Stearoyllipoteichoic acid (n=24), linked, unsubstituted <=> Stearoyllipoteichoic acid (n=24), linked, N-acetyl-D-glucosamine + 24 UDP  (cytosol)
   Genes: EL167_RS10630

245. stearoyl-lipoteichoic acid synthesis (n=24), linked, glucose substituted, EC 2.4.1.52
   24 UDP-glucose + Stearoyllipoteichoic acid (n=24), linked, unsubstituted <=> Stearoyllipoteichoic acid (n=24), linked, glucose substituted + 24 UDP  (cytosol)
   Genes: EL167_RS01855 or gtfA

246. diacylglycerol kinase (n-C18:0), EC 2.7.1.107
   ATP + 1,2-Diacyl-sn-glycerol dioctadecanoyl => ADP + 1,2-dioctadecanoyl-sn-glycerol 3-phosphate  (cytosol)

247. CDP-diacylglycerol synthetase (n-C18:0), EC 2.7.7.41
   1,2-dioctadecanoyl-sn-glycerol 3-phosphate + CTP => CDP-1,2-dioctadecanoylglycerol + PPi + H+  (cytosol)
   Genes: EL167_RS07855

248. Adenosine 3',5'-bisphosphate 3'-phosphohydrolase, EC 3.1.3.7
   H2O + Adenosine 3-5-bisphosphate => Phosphate + AMP  (cytosol)

249. 1,4-alpha-glucan-branching enzyme
   Phosphate + Glycogen => Glucose-1-phosphate + glycogen(n-1)  (cytosol)

250. CYSTATHIONASE-RXN
   H2O + (2R)-2-azaniumyl-4-{[(2R)-2-azaniumyl-2-carboxylatoethyl]sulfanyl}butanoate => L-Cysteine + L-Homoserine  (cytosol)

251. GLYCOLALD-DEHYDROG-RXN
   NAD + Glycolaldehyde => NADH + Glycolate  (cytosol)

252. RXN-7678
   Chlorophyll b + NADP => 7(1)-Hydroxychlorophyll a + NADPH + O2  (cytosol)

253. rxn47493_c0
   NH3 + phosphoribulosylformimino-AICAR-phosphate => H2O + H+ + D-erythro-imidazol-glycerol-phosphate + AICAR  (cytosol)

254. biotin-carboxyl-carrier-protein:carbon-dioxide ligase (ADP-forming), EC 6.3.4.14
   H2CO3 + Holo-[carboxylase] + ATP => Carboxybiotin-carboxyl-carrier protein + ADP + Phosphate + H+  (cytosol)
   Genes: accB and EL167_RS06930 and accC

255. Acetyl-CoA:carbon-dioxide ligase (ADP-forming), EC 6.4.1.2
   Acetyl-CoA + Carboxybiotin-carboxyl-carrier protein => Malonyl-CoA + Holo-[carboxylase]  (cytosol)
   Genes: EL167_RS05885 and accD